Organism: Mus musculus
Category: Metabolic
Propagated by homology from PW044180

Summary:
A triglyceride (TG, triacylglycerol, TAG, or triacylglyceride) is an ester derived from glycerol and three fatty acids. Triglycerides are the main constituents of body fat in humans and other animals, as well as vegetable fat. They are also present in the blood to enable the bidirectional transference of adipose fat and blood glucose from the liver, and are a major component of human skin oils. (Wikipedia) De novo biosynthesis of triglycerides is also known as the phosphatidic acid pathway, and it is mainly associated with the liver and adipose tissue. All membrane-localized enzymes are coloured dark green in the image. First, dihydroxyacetone phosphate (or glycerone phosphate) from glycolysis is used by the cytosolic enzyme glycerol-3-phosphate dehydrogenase [NAD(+)] to synthesize sn-glycerol 3-phosphate. Second, the mitochondrial outer membrane enzyme glycerol-3-phosphate acyltransferase esterifies an acyl-group to the sn-1 position of sn-glycerol 3-phosphate to form 1-acyl-sn-glycerol 3-phosphate (lysophosphatidic acid or LPA). The next three steps are localized to the endoplasmic reticulum membrane. The enzyme 1-acyl-sn-glycerol-3-phosphate acyltransferase converts LPA into phosphatidic acid (1,2-diacyl-sn-glycerol 3-phosphate) by esterifying an acyl-group to the sn-2 position of the glycerol backbone. Next, magnesium-dependent phosphatidate phosphatase catalyzes the conversion of phosphatidic acid into diacylglycerol. Last, the enzyme diacylglycerol O-acyltransferase synthesizes triacylglycerol from diacylglycerol and a fatty acyl-CoA.

Proteins:
Glycerol-3-phosphate dehydrogenase [NAD(+)], cytoplasmic (Gpd1, P13707)

Metabolites:
Anteisotridecanoyl-CoA; Coenzyme A; DG(i-24:0/i-22:0/0:0); Dihydroxyacetone phosphate; Glycerol 3-phosphate; Hydrogen Ion; Isodocosanoyl-CoA; Isotetracosanoyl-CoA; LysoPA(i-24:0/0:0); NAD; NADH; PA(i-24:0/i-22:0); Phosphate; TG(i-24:0/i-22:0/a-13:0); Water

Reactions among these elements:
1. Dihydroxyacetone phosphate + NADH => Glycerol 3-phosphate + NAD; catalyst: Glycerol-3-phosphate dehydrogenase [NAD(+)], cytoplasmic (Gpd1)
2. Isotetracosanoyl-CoA + Glycerol 3-phosphate => Coenzyme A + LysoPA(i-24:0/0:0); catalyst: Glycerol-3-phosphate acyltransferase (Gpam)
3. LysoPA(i-24:0/0:0) + Isodocosanoyl-CoA => Coenzyme A + PA(i-24:0/i-22:0); catalyst: 1-Acyl-sn-glycerol-3-phosphate acyltransferase
4. PA(i-24:0/i-22:0) + Water => DG(i-24:0/i-22:0/0:0) + Phosphate; catalyst: Phosphatidate phosphatase
5. DG(i-24:0/i-22:0/0:0) + Anteisotridecanoyl-CoA => TG(i-24:0/i-22:0/a-13:0) + Coenzyme A; catalyst: Diacylglycerol O-acyltransferase

Pathway: De Novo Triacylglycerol Biosynthesis TG(i-24:0/i-22:0/a-13:0) (PW151769)